Parabacteroides merdae ATCC 43184 (medlocklab/iterative_pfba): Taurine and hypotaurine metabolism
Organism: Parabacteroides merdae ATCC 43184
3 reactions and 3 genes.
The model file names no subsystems; reactions are grouped by the subsystem or pathway that their identifiers have in BiGG, VMH, KEGG or MetaCyc, so a group may be only a fragment of its pathway.

1. ATP:acetate phosphotransferase, EC 2.7.2.1, 2.7.2.15
   ATP + Acetate ⇌ ADP + Acetylphosphate  (cytosol)
   Genes: 411477_._4_._peg_._554

2. acetyl-CoA:phosphate acetyltransferase, EC 2.3.1.8
   Phosphate + Acetyl-CoA ⇌ CoA + Acetylphosphate  (cytosol)
   Genes: 411477_._4_._peg_._555

3. L-arginine:taurine amidinotransferase, EC 2.1.4.1
   L-Arginine + Taurine ⇌ Ornithine + Taurocyamine  (cytosol)
   Genes: 411477_._4_._peg_._1807